PHAs Metabolism in an organism or community that the file does not name
Subsystem of SRR9206035.asm1 (Gibbons-Lab/2021_microbiome_course_data), a genome-scale metabolic model of an organism or community that the file does not name. It holds 72 reactions and 3 genes.
The model file names no subsystems; reactions are grouped by the subsystem or pathway that their identifiers have in BiGG, VMH, KEGG or MetaCyc, so a group may be only a fragment of its pathway.

1. 3 Hydroxyacyl ACPCoA Transacylase (3HAACOAT80)
   (R)-3-Hydroxyoctanoyl-[acyl-carrier protein] + CoA <-> Acyl carrier protein + (R)-Hydroxyoctanoyl-CoA  (cytosol)

2. 3 hydroxyacyl Coa dehydratase   3R  3 hydroxyoctanoyl CoA (RECOAH3)
   (R)-Hydroxyoctanoyl-CoA <-> H2O + Trans-Oct-2-enoyl-CoA  (cytosol)

3. R hydroxy acyl CoA thioesterase  C80 (RHACOAE80)
   (R)-Hydroxyoctanoyl-CoA + H2O -> 3 hydroxyoctanoic acid + CoA + H+  (cytosol)

4. R 3 Hydroxyacid Acyl CoA Synthetase  C80 (ACSPHAC80)
   3 hydroxyoctanoic acid + ATP + CoA -> (R)-Hydroxyoctanoyl-CoA + AMP + Diphosphate  (cytosol)
   Genes: k141_62_73 or k141_63_33

5. 3R  3 Hydroxyacyl CoANADP oxidoreductase (RHACOAR80), EC 1.1.1.36
   3-Oxooctanoyl-CoA + H+ + NADPH <-> (R)-Hydroxyoctanoyl-CoA + NADP+  (cytosol)
   Genes: k141_32_172

6. R 3 Hydroxyacid Acyl CoA Synthetase  C40 (ACSPHAC40)
   ATP + (R)-3-Hydroxybutanoate + CoA -> (R)-3-Hydroxybutyryl-CoA + AMP + Diphosphate  (cytosol)
   Genes: k141_62_73 or k141_63_33

7. 3R  3 Hydroxyacyl CoANADP oxidoreductase (RHACOAR100), EC 1.1.1.36
   3-Oxodecanoyl-CoA + H+ + NADPH <-> (R)-Hydroxydecanoyl-CoA + NADP+  (cytosol)
   Genes: k141_32_172

8. R hydroxy acyl CoA thioesterase  C100 (RHACOAE100)
   (R)-Hydroxydecanoyl-CoA + H2O -> 3 hydroxydecanoic acid + CoA + H+  (cytosol)

9. R 3 Hydroxyacid Acyl CoA Synthetase  C100 (ACSPHAC100)
   3 hydroxydecanoic acid + ATP + CoA -> (R)-Hydroxydecanoyl-CoA + AMP + Diphosphate  (cytosol)
   Genes: k141_62_73 or k141_63_33

10. R  Hydroxyacyl CoANADP oxidoreductase (RHACOAR120)
   3-Oxododecanoyl-CoA + H+ + NADPH <-> (R)-3-Hydroxydodecanoyl-CoA + NADP+  (cytosol)
   Genes: k141_32_172

11. R hydroxy acyl CoA thioesterase  C120 (RHACOAE120)
   (R)-3-Hydroxydodecanoyl-CoA + H2O -> 3 Hydroxydodecanoic acid + CoA + H+  (cytosol)

12. R 3 Hydroxyacid Acyl CoA Synthetase  C120 (ACSPHAC120)
   3 Hydroxydodecanoic acid + ATP + CoA -> (R)-3-Hydroxydodecanoyl-CoA + AMP + Diphosphate  (cytosol)
   Genes: k141_62_73 or k141_63_33

13. R  Hydroxyacyl CoANADP oxidoreductase (RHACOAR121d5)
   3 oxo 5Z dodedecenyl CoA + H+ + NADPH <-> (R)-Hydroxydodecanoyl-5-en-CoA + NADP+  (cytosol)
   Genes: k141_32_172

14. R hydroxy acyl CoA thioesterase  C121 (RHACOAE121)
   (R)-Hydroxydodecanoyl-5-en-CoA + H2O -> 3 Hydroxydodecanoic 5 en acid + CoA + H+  (cytosol)

15. R 3 Hydroxyacid Acyl CoA Synthetase  C121 (ACSPHAC121)
   3 Hydroxydodecanoic 5 en acid + ATP + CoA -> (R)-Hydroxydodecanoyl-5-en-CoA + AMP + Diphosphate  (cytosol)
   Genes: k141_62_73 or k141_63_33

16. R  Hydroxyacyl CoANADP oxidoreductase (RHACOAR121d6)
   3 oxo 6Z dodedecenyl CoA + H+ + NADPH <-> 3 hydroxy 6Z dodedecenyl CoA + NADP+  (cytosol)
   Genes: k141_32_172

17. R hydroxy acyl CoA thioesterase  C121d6 (RHACOAE121d6)
   3 hydroxy 6Z dodedecenyl CoA + H2O -> 3 Hydroxydodecanoic 6 en acid + CoA + H+  (cytosol)

18. R 3 Hydroxyacid Acyl CoA Synthetase  C121d6 (ACSPHAC121d6)
   3 Hydroxydodecanoic 6 en acid + ATP + CoA -> 3 hydroxy 6Z dodedecenyl CoA + AMP + Diphosphate  (cytosol)
   Genes: k141_62_73 or k141_63_33

19. 3R  3 Hydroxyacyl CoANADP oxidoreductase (RHACOAR140), EC 1.1.1.36
   3-Oxotetradecanoyl-CoA + H+ + NADPH <-> (R)-3-hydroxytetradecanoyl-coa + NADP+  (cytosol)
   Genes: k141_32_172

20. R hydroxy acyl CoA thioesterase  C140 (RHACOAE140)
   (R)-3-hydroxytetradecanoyl-coa + H2O -> 3 Hydroxytetradecanoic acid + CoA + H+  (cytosol)

21. R 3 Hydroxyacid Acyl CoA Synthetase  C140 (ACSPHAC140)
   3 Hydroxytetradecanoic acid + ATP + CoA -> (R)-3-hydroxytetradecanoyl-coa + AMP + Diphosphate  (cytosol)
   Genes: k141_62_73 or k141_63_33

22. R  Hydroxyacyl CoANADP oxidoreductase (RHACOAR141d5)
   3 oxo 5Z tetradecenyl CoA + H+ + NADPH <-> 3 hydroxy 5Z tetradecenyl CoA + NADP+  (cytosol)
   Genes: k141_32_172

23. R hydroxy acyl CoA thioesterase  C141 (RHACOAE141d5)
   3 hydroxy 5Z tetradecenyl CoA + H2O -> 3 hydroxy 5Z tetradecenic acid + CoA + H+  (cytosol)

24. R 3 Hydroxyacid Acyl CoA Synthetase  C141 (ACSPHAC141d5)
   3 hydroxy 5Z tetradecenic acid + ATP + CoA -> 3 hydroxy 5Z tetradecenyl CoA + AMP + Diphosphate  (cytosol)
   Genes: k141_62_73 or k141_63_33

25. R  Hydroxyacyl CoANADP oxidoreductase (RHACOAR141d7)
   3 oxo 7Z tetradecenyl CoA + H+ + NADPH <-> (R)-3-hydroxy-cis-myristol-7-eoyl-CoA + NADP+  (cytosol)
   Genes: k141_32_172

26. R hydroxy acyl CoA thioesterase  C141 (RHACOAE141)
   (R)-3-hydroxy-cis-myristol-7-eoyl-CoA + H2O -> 3 hydroxy cis myristol 7 en + CoA + H+  (cytosol)

27. R 3 Hydroxyacid Acyl CoA Synthetase  C141 (ACSPHAC141)
   3 hydroxy cis myristol 7 en + ATP + CoA -> (R)-3-hydroxy-cis-myristol-7-eoyl-CoA + AMP + Diphosphate  (cytosol)
   Genes: k141_62_73 or k141_63_33

28. R  Hydroxyacyl CoANADP oxidoreductase (RHACOAR142)
   3 oxo 5Z 8Z tetradec dienyl CoA + H+ + NADPH <-> 3 hydroxy 5Z 8Z tetradecedienyl CoA + NADP+  (cytosol)
   Genes: k141_32_172

29. R hydroxy acyl CoA thioesterase  C142 (RHACOAE142)
   3 hydroxy 5Z 8Z tetradecedienyl CoA + H2O -> 3 hydroxy 5Z 8Z tetradecedienic acid + CoA + H+  (cytosol)

30. R 3 Hydroxyacid Acyl CoA Synthetase  C142 (ACSPHAC142)
   3 hydroxy 5Z 8Z tetradecedienic acid + ATP + CoA -> 3 hydroxy 5Z 8Z tetradecedienyl CoA + AMP + Diphosphate  (cytosol)
   Genes: k141_62_73 or k141_63_33

31. 3R  3 Hydroxyacyl CoANADP oxidoreductase (RHACOAR60), EC 1.1.1.36
   3-Oxohexanoyl-CoA + H+ + NADPH <-> (R)-Hydroxyhexanoyl-CoA + NADP+  (cytosol)
   Genes: k141_32_172

32. R hydroxy acyl CoA thioesterase  C60 (RHACOAE60)
   (R)-Hydroxyhexanoyl-CoA + H2O -> 3 hydroxyhexanoic acid + CoA + H+  (cytosol)

33. R 3 Hydroxyacid Acyl CoA Synthetase  C60 (ACSPHAC60)
   3 hydroxyhexanoic acid + ATP + CoA -> (R)-Hydroxyhexanoyl-CoA + AMP + Diphosphate  (cytosol)
   Genes: k141_62_73 or k141_63_33

34. 3R  3 Hydroxyacyl CoANADP oxidoreductase (RHACOAR70)
   3 oxoheptanoyl CoA + H+ + NADPH <-> 3 Hydroxyheptanoyl CoA + NADP+  (cytosol)
   Genes: k141_32_172

35. R hydroxy acyl CoA thioesterase  C70 (RHACOAE70)
   3 Hydroxyheptanoyl CoA + H2O -> 3 hydroxyheptanoic acid + CoA + H+  (cytosol)

36. R 3 Hydroxyacid Acyl CoA Synthetase  C70 (ACSPHAC70)
   3 hydroxyheptanoic acid + ATP + CoA -> 3 Hydroxyheptanoyl CoA + AMP + Diphosphate  (cytosol)
   Genes: k141_62_73 or k141_63_33

37. 3R  3 Hydroxyacyl CoANADP oxidoreductase (RHACOAR90)
   3 Oxononanoyl CoA + H+ + NADPH <-> 3 Hydroxynonanoyl CoA + NADP+  (cytosol)
   Genes: k141_32_172

38. R hydroxy acyl CoA thioesterase  C90 (RHACOAE90)
   3 Hydroxynonanoyl CoA + H2O -> 3 hydroxynonanoic acid + CoA + H+  (cytosol)

39. R 3 Hydroxyacid Acyl CoA Synthetase  C90 (ACSPHAC90)
   3 hydroxynonanoic acid + ATP + CoA -> 3 Hydroxynonanoyl CoA + AMP + Diphosphate  (cytosol)
   Genes: k141_62_73 or k141_63_33

40. R  Hydroxyacyl CoANADP oxidoreductase (RHACOARP100)
   3 Oxophenyldecanoyl CoA + H+ + NADPH <-> 3 Hydroxyphenyldecanoyl CoA + NADP+  (cytosol)
   Genes: k141_32_172

41. R hydroxy phenyl acyl CoA thioesterase  Phenyl C100 (RHACOAEP100)
   3 Hydroxyphenyldecanoyl CoA + H2O -> 3 Hydroxy 10 phenyldecanoic acid + CoA + H+  (cytosol)

42. R 3 Hydroxyacid Acyl CoA Synthetase  Phenyl C100 (ACSPHACP100)
   3 Hydroxy 10 phenyldecanoic acid + ATP + CoA -> 3 Hydroxyphenyldecanoyl CoA + AMP + Diphosphate  (cytosol)
   Genes: k141_62_73

43. R  Hydroxyacyl CoANADP oxidoreductase (RHACOARP40)
   3 Oxophenylbutanoyl CoA + H+ + NADPH <-> 3 Hydroxyphenylbutanoyl CoA + NADP+  (cytosol)
   Genes: k141_32_172

44. R hydroxy phenyl acyl CoA thioesterase  Phenyl C40 (RHACOAEP40)
   3 Hydroxyphenylbutanoyl CoA + H2O -> 3 Hydroxyphenylbutanoic acid + CoA + H+  (cytosol)

45. R 3 Hydroxyacid Acyl CoA Synthetase  Phenyl C40 (ACSPHACP40)
   3 Hydroxyphenylbutanoic acid + ATP + CoA -> 3 Hydroxyphenylbutanoyl CoA + AMP + Diphosphate  (cytosol)
   Genes: k141_62_73

46. R  Hydroxyacyl CoANADP oxidoreductase (RHACOARP50)
   3 Oxophenylpentanoyl CoA + H+ + NADPH <-> 3 Hydroxyphenylpentanoyl CoA + NADP+  (cytosol)
   Genes: k141_32_172

47. R hydroxy phenyl acyl CoA thioesterase  Phenyl C50 (RHACOAEP50)
   3 Hydroxyphenylpentanoyl CoA + H2O -> 3 Hydroxy 5 phenylpentanoic acic + CoA + H+  (cytosol)

48. R 3 Hydroxyacid Acyl CoA Synthetase  Phenyl C50 (ACSPHACP50)
   3 Hydroxy 5 phenylpentanoic acic + ATP + CoA -> 3 Hydroxyphenylpentanoyl CoA + AMP + Diphosphate  (cytosol)
   Genes: k141_62_73

49. R  Hydroxyacyl CoANADP oxidoreductase (RHACOARP60)
   3 Oxophenylhexanoyl CoA + H+ + NADPH <-> 3 Hydroxyphenylhexanoyl CoA + NADP+  (cytosol)
   Genes: k141_32_172

50. R hydroxy phenyl acyl CoA thioesterase  Phenyl C60 (RHACOAEP60)
   3 Hydroxyphenylhexanoyl CoA + H2O -> 3 Hydroxy 6 phenylhexanoic acid + CoA + H+  (cytosol)

51. R 3 Hydroxyacid Acyl CoA Synthetase  Phenyl C60 (ACSPHACP60)
   3 Hydroxy 6 phenylhexanoic acid + ATP + CoA -> 3 Hydroxyphenylhexanoyl CoA + AMP + Diphosphate  (cytosol)
   Genes: k141_62_73

52. R  Hydroxyacyl CoANADP oxidoreductase (RHACOARP70)
   3 Oxophenylheptanoyl CoA + H+ + NADPH <-> 3 Hydroxyphenylheptanoyl CoA + NADP+  (cytosol)
   Genes: k141_32_172

53. R hydroxy phenyl acyl CoA thioesterase  Phenyl C70 (RHACOAEP70)
   3 Hydroxyphenylheptanoyl CoA + H2O -> 3 Hydroxy 7 phenylheptanoic acid + CoA + H+  (cytosol)

54. R 3 Hydroxyacid Acyl CoA Synthetase  Phenyl C70 (ACSPHACP70)
   3 Hydroxy 7 phenylheptanoic acid + ATP + CoA -> 3 Hydroxyphenylheptanoyl CoA + AMP + Diphosphate  (cytosol)
   Genes: k141_62_73

55. R  Hydroxyacyl CoANADP oxidoreductase (RHACOARP80)
   3 Oxophenyloctanoyl CoA + H+ + NADPH <-> 3 Hydroxyphenyloctanoyl CoA + NADP+  (cytosol)
   Genes: k141_32_172

56. R hydroxy phenyl acyl CoA thioesterase  Phenyl C80 (RHACOAEP80)
   3 Hydroxyphenyloctanoyl CoA + H2O -> 3 Hydroxy 8 phenyloctanoic acid + CoA + H+  (cytosol)

57. R 3 Hydroxyacid Acyl CoA Synthetase  Phenyl C80 (ACSPHACP80)
   3 Hydroxy 8 phenyloctanoic acid + ATP + CoA -> 3 Hydroxyphenyloctanoyl CoA + AMP + Diphosphate  (cytosol)
   Genes: k141_62_73

58. R  Hydroxyacyl CoANADP oxidoreductase (RHACOARP90)
   3 Oxophenylnonanoyl CoA + H+ + NADPH <-> 3 Hydroxyphenylnonanoyl CoA + NADP+  (cytosol)
   Genes: k141_32_172

59. R hydroxy phenyl acyl CoA thioesterase  Phenyl C90 (RHACOAEP90)
   3 Hydroxyphenylnonanoyl CoA + H2O -> 3 Hydroxy 9 phenylnonanoic acid + CoA + H+  (cytosol)

60. R 3 Hydroxyacid Acyl CoA Synthetase  Phenyl C90 (ACSPHACP90)
   3 Hydroxy 9 phenylnonanoic acid + ATP + CoA -> 3 Hydroxyphenylnonanoyl CoA + AMP + Diphosphate  (cytosol)
   Genes: k141_62_73

61. R  Hydroxyacyl CoANADP oxidoreductase (RHACOART60)
   3 Oxo 6 acetylthiohexanoyl CoA + H+ + NADPH <-> 3 Hydroxy 6 acetylthiohexanoyl CoA + NADP+  (cytosol)
   Genes: k141_32_172

62. R hydroxy acetylthio acyl CoA thioesterase  Acetylthio C60 (RHACOAET60)
   3 Hydroxy 6 acetylthiohexanoyl CoA + H2O -> 3 Hydroxy 6acetylthiohexanoic acid + CoA + H+  (cytosol)

63. R 3 Hydroxyacid Acyl CoA Synthetase  Acetylthio C60 (ACSPHACT60)
   3 Hydroxy 6acetylthiohexanoic acid + ATP + CoA -> 3 Hydroxy 6 acetylthiohexanoyl CoA + AMP + Diphosphate  (cytosol)
   Genes: k141_62_73

64. R 3 Hydroxyacid Acyl CoA Synthetase  C101 (ACSPHAC101)
   3 Hydroxy 4Z decenic acid + ATP + CoA -> 3 Hydroxy 4Z decenoyl CoA + AMP + Diphosphate  (cytosol)
   Genes: k141_62_73 or k141_63_33

65. R hydroxy phenyl acyl CoA thioesterase  C101 (RHACOAEP101)
   3 Hydroxy 4Z decenoyl CoA + H2O -> 3 Hydroxy 4Z decenic acid + CoA + H+  (cytosol)

66. R 3 Hydroxyacid Acyl CoA Synthetase  C160 (ACSPHAC160)
   3 Hydroxyhexadecanoic acid + ATP + CoA -> 3 Hydroxyhexadecanoyl CoA + AMP + Diphosphate  (cytosol)
   Genes: k141_62_73 or k141_63_33

67. R hydroxy acyl CoA thioesterase  C160 (RHACOAE160)
   3 Hydroxyhexadecanoyl CoA + H2O -> 3 Hydroxyhexadecanoic acid + CoA + H+  (cytosol)

68. R 3 Hydroxyacid Acyl CoA Synthetase  C50 (ACSPHAC50)
   3 Hydroxypentanoic acid + ATP + CoA -> 3 Hydroxpypentoyl CoA + AMP + Diphosphate  (cytosol)
   Genes: k141_62_73 or k141_63_33

69. 3 hydroxyacyl Coa dehydratase   3R  3 hydroxypentanoyl CoA (RECOAH8)
   3 Hydroxpypentoyl CoA <-> H2O + Pent-2-enoyl-CoA  (cytosol)

70. R hydroxy acyl CoA thioesterase  C50 (RHACOAE50)
   3 Hydroxpypentoyl CoA + H2O -> 3 Hydroxypentanoic acid + CoA + H+  (cytosol)

71. R 3 Hydroxyacid Acyl CoA Synthetase  Acetylthio C40 (ACSPHACT40)
   3 Hydroxy 4 acetylthiobutanoic acid + ATP + CoA -> 3 Hydroxy 4 acetylthiobutanyl CoA + AMP + Diphosphate  (cytosol)
   Genes: k141_62_73

72. R hydroxy acetylthio acyl CoA thioesterase  Acetylthio C40 (RHACOAET40)
   3 Hydroxy 4 acetylthiobutanyl CoA + H2O -> 3 Hydroxy 4 acetylthiobutanoic acid + CoA + H+  (cytosol)